Glycerophospholipid metabolism in an organism or community that the file does not name
Subsystem of NT5002 (franciscozorrilla/melanie_screen_GEMs), a genome-scale metabolic model of an organism or community that the file does not name. It holds 130 reactions and 12 genes.
The model file names no subsystems; reactions are grouped by the subsystem or pathway that their identifiers have in BiGG, VMH, KEGG or MetaCyc, so a group may be only a fragment of its pathway.

reaction | equation | compartment | EC | gene rule | PMID
ACPPAT120: Acyl-(acyl carrier protein):phosphate acyltransferase (C12:0) | Dodecanoyl-ACP (n-C12:0ACP) + H+ + Phosphate → Acyl carrier protein + Dodecanoly-phosphate (n-C12:0) | cytosol | - | NZ_CP072255_1_3733 | -
APH120: Acylphosphatase (C12:0) | Dodecanoly-phosphate (n-C12:0) + H2O → Dodecanoate (n-C12:0) + 2 H+ + Phosphate | cytosol | - | - | -
2AGPEAT120: 2-acyl-glycerophospho-ethanolamine acyltransferase (n-C12:0) | 2-Acyl-sn-glycero-3-phosphoethanolamine (n-C12:0) + ATP + Dodecanoate (n-C12:0) → AMP + Phosphatidylethanolamine (didodecanoyl, n-C12:0) + Diphosphate | cytosol | - | NZ_CP072255_1_1772 | -
2AGPGAT120: 2-acyl-glycerophospho-glycerol acyltransferase (n-C12:0) | 2-Acyl-sn-glycero-3-phosphoglycerol (n-C12:0) + ATP + Dodecanoate (n-C12:0) → AMP + Phosphatidylglycerol (didodecanoyl, n-C12:0) + Diphosphate | cytosol | - | NZ_CP072255_1_1772 | -
ACPPAT140: Acyl-(acyl carrier protein):phosphate acyltransferase (C14:0) | H+ + Myristoyl-ACP (n-C14:0ACP) + Phosphate → Acyl carrier protein + Tetradecanoyl-phosphate (n-C14:0) | cytosol | - | NZ_CP072255_1_3733 | -
APH140: Acylphosphatase (C14:0) | H2O + Tetradecanoyl-phosphate (n-C14:0) → 2 H+ + Phosphate + Tetradecanoate (n-C14:0) | cytosol | - | - | -
2AGPEAT140: 2-acyl-glycerophospho-ethanolamine acyltransferase (n-C14:0) | 2-Acyl-sn-glycero-3-phosphoethanolamine (n-C14:0) + ATP + Tetradecanoate (n-C14:0) → AMP + Phosphatidylethanolamine (ditetradecanoyl, n-C14:0) + Diphosphate | cytosol | - | NZ_CP072255_1_1772 | -
2AGPGAT140: 2-acyl-glycerophospho-glycerol acyltransferase (n-C14:0) | 2-Acyl-sn-glycero-3-phosphoglycerol (n-C14:0) + ATP + Tetradecanoate (n-C14:0) → AMP + Phosphatidylglycerol (ditetradecanoyl, n-C14:0) + Diphosphate | cytosol | - | NZ_CP072255_1_1772 | -
ACPPAT141: Acyl-(acyl carrier protein):phosphate acyltransferase (C14:1) | H+ + Phosphate + Cis-tetradec-7-enoyl-[acyl-carrier protein] (n-C14:1) → Acyl carrier protein + Tetradecanoyl-phosphate (n-C14:1) | cytosol | - | NZ_CP072255_1_3733 | -
APG3PAT141: Acyl-phosphate:glycerol-3-phosphate acyltransferase (C14:1) | Glycerol 3-phosphate + Tetradecanoyl-phosphate (n-C14:1) → 1-tetradec-7-enoyl-sn-glycerol 3-phosphate + H+ + Phosphate | cytosol | - | - | -
AGPAT141: 1-tetradec-7-enoyl-sn-glycerol 3-phosphate O-acyltransferase (n-C14:1) | 1-tetradec-7-enoyl-sn-glycerol 3-phosphate + Cis-tetradec-7-enoyl-[acyl-carrier protein] (n-C14:1) → Acyl carrier protein + 1,2-ditetradec-7-enoyl-sn-glycerol 3-phosphate | cytosol | 2.3.1.51 | NZ_CP072255_1_685 | -
DASYN141: CDP-diacylglycerol synthetase (n-C14:1) | CTP + H+ + 1,2-ditetradec-7-enoyl-sn-glycerol 3-phosphate → CDP-1,2-ditetradec-7-enoylglycerol + Diphosphate | cytosol | 2.7.7.41 | NZ_CP072255_1_101 | -
PGSA141: Phosphatidylglycerol synthase (n-C14:1) | CDP-1,2-ditetradec-7-enoylglycerol + Glycerol 3-phosphate → CMP + H+ + Phosphatidylglycerophosphate (ditetradec-7-enoyl, n-C14:1) | cytosol | - | - | -
PGPP141: Phosphatidylglycerol phosphate phosphatase (n-C14:1) | H2O + Phosphatidylglycerophosphate (ditetradec-7-enoyl, n-C14:1) → Phosphatidylglycerol (ditetradec-7-enoyl, n-C14:1) + Phosphate | cytosol | - | NZ_CP072255_1_655 | -
PSSA141: Phosphatidylserine syntase (n-C14:1) | CDP-1,2-ditetradec-7-enoylglycerol + L-Serine → CMP + H+ + Phosphatidylserine (ditetradec-7-enoyl, n-C14:1) | cytosol | - | NZ_CP072255_1_50 | -
PSD141: Phosphatidylserine decarboxylase (n-C14:1) | H+ + Phosphatidylserine (ditetradec-7-enoyl, n-C14:1) → CO2 + Phosphatidylethanolamine (ditetradec-7-enoyl, n-C14:1) | cytosol | - | NZ_CP072255_1_51 | -
ACPPAT160: Acyl-(acyl carrier protein):phosphate acyltransferase (C16:0) | H+ + Palmitoyl-ACP (n-C16:0ACP) + Phosphate → Acyl carrier protein + Hexadecanoyl-phosphate (n-C16:0) | cytosol | - | NZ_CP072255_1_3733 | -
APG3PAT160: Acyl-phosphate:glycerol-3-phosphate acyltransferase (C16:0) | Glycerol 3-phosphate + Hexadecanoyl-phosphate (n-C16:0) → 1-hexadecanoyl-sn-glycerol 3-phosphate + H+ + Phosphate | cytosol | - | - | -
AGPAT160: 1-hexadecanoyl-sn-glycerol 3-phosphate O-acyltransferase (n-C16:0) | 1-hexadecanoyl-sn-glycerol 3-phosphate + Palmitoyl-ACP (n-C16:0ACP) → Acyl carrier protein + 1,2-dihexadecanoyl-sn-glycerol 3-phosphate | cytosol | 2.3.1.51 | NZ_CP072255_1_685 | -
DASYN160: CDP-diacylglycerol synthetase (n-C16:0) | CTP + H+ + 1,2-dihexadecanoyl-sn-glycerol 3-phosphate → CDP-1,2-dihexadecanoylglycerol + Diphosphate | cytosol | 2.7.7.41 | NZ_CP072255_1_101 or NZ_CP072255_1_2792 | -
PGSA160: Phosphatidylglycerol synthase (n-C16:0) | CDP-1,2-dihexadecanoylglycerol + Glycerol 3-phosphate → CMP + H+ + Phosphatidylglycerophosphate (dihexadecanoyl, n-C16:0) | cytosol | 2.7.8.5 | - | -
PGPP160: Phosphatidylglycerol phosphate phosphatase (n-C16:0) | H2O + Phosphatidylglycerophosphate (dihexadecanoyl, n-C16:0) → Phosphatidylglycerol (dihexadecanoyl, n-C16:0) + Phosphate | cytosol | 3.1.3.27 | NZ_CP072255_1_655 | -
PSSA160: Phosphatidylserine syntase (n-C16:0) | CDP-1,2-dihexadecanoylglycerol + L-Serine → CMP + H+ + Phosphatidylserine (dihexadecanoyl, n-C16:0) | cytosol | 2.7.8.8 | NZ_CP072255_1_50 | -
PSD160: Phosphatidylserine decarboxylase (n-C16:0) | H+ + Phosphatidylserine (dihexadecanoyl, n-C16:0) → CO2 + Phosphatidylethanolamine (dihexadecanoyl, n-C16:0) | cytosol | 4.1.1.65 | NZ_CP072255_1_51 | -
ACPPAT161: Acyl-(acyl carrier protein):phosphate acyltransferase (C16:1) | H+ + Cis-hexadec-9-enoyl-[acyl-carrier protein] (n-C16:1) + Phosphate → Acyl carrier protein + Hexadecanoyl-phosphate (n-C16:1) | cytosol | - | NZ_CP072255_1_3733 | -
APH161: Acylphosphatase (C16:1) | H2O + Hexadecanoyl-phosphate (n-C16:1) → 2 H+ + Hexadecenoate (n-C16:1) + Phosphate | cytosol | - | - | -
2AGPGAT161: 2-acyl-glycerophospho-glycerol acyltransferase (n-C16:1) | 2-Acyl-sn-glycero-3-phosphoglycerol (n-C16:1) + ATP + Hexadecenoate (n-C16:1) → AMP + Phosphatidylglycerol (dihexadec-9-enoyl, n-C16:1) + Diphosphate | cytosol | - | NZ_CP072255_1_1772 | -
ACPPAT180: Acyl-(acyl carrier protein):phosphate acyltransferase (C18:0) | H+ + Octadecanoyl-ACP (n-C18:0ACP) + Phosphate → Acyl carrier protein + Octadecanoyl-phosphate (n-C18:0) | cytosol | - | NZ_CP072255_1_3733 | -
APG3PAT180: Acyl-phosphate:glycerol-3-phosphate acyltransferase (C18:0) | Glycerol 3-phosphate + Octadecanoyl-phosphate (n-C18:0) → 1-octadecanoyl-sn-glycerol 3-phosphate + H+ + Phosphate | cytosol | - | - | -
AGPAT180: 1-octadecanoyl-sn-glycerol 3-phosphate O-acyltransferase (n-C18:0) | 1-octadecanoyl-sn-glycerol 3-phosphate + Octadecanoyl-ACP (n-C18:0ACP) → Acyl carrier protein + 1,2-dioctadecanoyl-sn-glycerol 3-phosphate | cytosol | 2.3.1.51 | NZ_CP072255_1_685 | -
DASYN180: CDP-diacylglycerol synthetase (n-C18:0) | CTP + H+ + 1,2-dioctadecanoyl-sn-glycerol 3-phosphate → CDP-1,2-dioctadecanoylglycerol + Diphosphate | cytosol | 2.7.7.41 | NZ_CP072255_1_101 or NZ_CP072255_1_2792 | -
PGSA180: Phosphatidylglycerol synthase (n-C18:0) | CDP-1,2-dioctadecanoylglycerol + Glycerol 3-phosphate → CMP + H+ + Phosphatidylglycerophosphate (dioctadecanoyl, n-C18:0) | cytosol | 2.7.8.5 | - | -
PGPP180: Phosphatidylglycerol phosphate phosphatase (n-C18:0) | H2O + Phosphatidylglycerophosphate (dioctadecanoyl, n-C18:0) → Phosphatidylglycerol (dioctadecanoyl, n-C18:0) + Phosphate | cytosol | 3.1.3.27 | NZ_CP072255_1_655 | -
PSSA180: Phosphatidylserine syntase (n-C18:0) | CDP-1,2-dioctadecanoylglycerol + L-Serine → CMP + H+ + Phosphatidylserine (dioctadecanoyl, n-C18:0) | cytosol | 2.7.8.8 | NZ_CP072255_1_50 | -
PSD180: Phosphatidylserine decarboxylase (n-C18:0) | H+ + Phosphatidylserine (dioctadecanoyl, n-C18:0) → CO2 + Phosphatidylethanolamine (dioctadecanoyl, n-C18:0) | cytosol | 4.1.1.65 | NZ_CP072255_1_51 | -
ACPPAT181: Acyl-(acyl carrier protein):phosphate acyltransferase (C18:1) | H+ + Cis-octadec-11-enoyl-[acyl-carrier protein] (n-C18:1) + Phosphate → Acyl carrier protein + Octadecanoyl-phosphate (n-C18:1) | cytosol | - | NZ_CP072255_1_3733 | -
APH181: Acylphosphatase (C18:1) | H2O + Octadecanoyl-phosphate (n-C18:1) → 2 H+ + Octadecenoate (n-C18:1) + Phosphate | cytosol | - | - | -
2AGPGAT181: 2-acyl-glycerophospho-glycerol acyltransferase (n-C18:1) | 2-Acyl-sn-glycero-3-phosphoglycerol (n-C18:1) + ATP + Octadecenoate (n-C18:1) → AMP + Phosphatidylglycerol (dioctadec-11-enoyl, n-C18:1) + Diphosphate | cytosol | - | NZ_CP072255_1_1772 | -
ALR4x: Aldose reductase (acetol) | Acetol + H+ + NADH → (R)-Propane-1,2-diol + NAD+ | cytosol | - | - | -
DAGK120: Diacylglycerol kinase (n-C12:0) | 1,2-Diacyl-sn-glycerol (didodecanoyl, n-C12:0) + ATP → ADP + H+ + 1,2-didodecanoyl-sn-glycerol 3-phosphate | cytosol | - | NZ_CP072255_1_1756 | -
DASYN120: CDP-diacylglycerol synthetase (n-C12:0) | CTP + H+ + 1,2-didodecanoyl-sn-glycerol 3-phosphate → CDP-1,2-didodecanoylglycerol + Diphosphate | cytosol | 2.7.7.41 | NZ_CP072255_1_101 or NZ_CP072255_1_2792 | -
PGSA120: Phosphatidylglycerol synthase (n-C12:0) | CDP-1,2-didodecanoylglycerol + Glycerol 3-phosphate → CMP + H+ + Phosphatidylglycerophosphate (didodecanoyl, n-C12:0) | cytosol | 2.7.8.5 | - | -
PGPP120: Phosphatidylglycerol phosphate phosphatase (n-C14:0) | H2O + Phosphatidylglycerophosphate (didodecanoyl, n-C12:0) → Phosphatidylglycerol (didodecanoyl, n-C12:0) + Phosphate | cytosol | 3.1.3.27 | NZ_CP072255_1_655 | -
PSSA120: Phosphatidylserine syntase (n-C12:0) | CDP-1,2-didodecanoylglycerol + L-Serine → CMP + H+ + Phosphatidylserine (didodecanoyl, n-C12:0) | cytosol | 2.7.8.8 | NZ_CP072255_1_50 | -
PSD120: Phosphatidylserine decarboxylase (n-C12:0) | H+ + Phosphatidylserine (didodecanoyl, n-C12:0) → CO2 + Phosphatidylethanolamine (didodecanoyl, n-C12:0) | cytosol | 4.1.1.65 | NZ_CP072255_1_51 | -
DAGK140: Diacylglycerol kinase (n-C14:0) | 1,2-Diacyl-sn-glycerol (ditetradecanoyl, n-C14:0) + ATP → ADP + H+ + 1,2-ditetradecanoyl-sn-glycerol 3-phosphate | cytosol | - | NZ_CP072255_1_1756 | -
DASYN140: CDP-diacylglycerol synthetase (n-C14:0) | CTP + H+ + 1,2-ditetradecanoyl-sn-glycerol 3-phosphate → CDP-1,2-ditetradecanoylglycerol + Diphosphate | cytosol | 2.7.7.41 | NZ_CP072255_1_101 or NZ_CP072255_1_2792 | -
PGSA140: Phosphatidylglycerol synthase (n-C14:0) | CDP-1,2-ditetradecanoylglycerol + Glycerol 3-phosphate → CMP + H+ + Phosphatidylglycerophosphate (ditetradecanoyl, n-C14:0) | cytosol | - | - | -
PGPP140: Phosphatidylglycerol phosphate phosphatase (n-C14:0) | H2O + Phosphatidylglycerophosphate (ditetradecanoyl, n-C14:0) → Phosphatidylglycerol (ditetradecanoyl, n-C14:0) + Phosphate | cytosol | - | NZ_CP072255_1_655 | -
PSSA140: Phosphatidylserine syntase (n-C14:0) | CDP-1,2-ditetradecanoylglycerol + L-Serine → CMP + H+ + Phosphatidylserine (ditetradecanoyl, n-C14:0) | cytosol | - | NZ_CP072255_1_50 | -
PSD140: Phosphatidylserine decarboxylase (n-C14:0) | H+ + Phosphatidylserine (ditetradecanoyl, n-C14:0) → CO2 + Phosphatidylethanolamine (ditetradecanoyl, n-C14:0) | cytosol | - | NZ_CP072255_1_51 | -
DAGK141: Diacylglycerol kinase (n-C14:1) | 1,2-Diacyl-sn-glycerol (ditetradec-7-enoyl, n-C14:1) + ATP → ADP + H+ + 1,2-ditetradec-7-enoyl-sn-glycerol 3-phosphate | cytosol | - | - | -
DAGK160: Diacylglycerol kinase (n-C16:0) | 1,2-Diacyl-sn-glycerol (dihexadecanoyl, n-C16:0) + ATP → ADP + H+ + 1,2-dihexadecanoyl-sn-glycerol 3-phosphate | cytosol | 2.7.1.107 | NZ_CP072255_1_1756 | -
DAGK161: Diacylglycerol kinase (n-C16:1) | 1,2-Diacyl-sn-glycerol (dihexadec-9-enoyl, n-C16:1) + ATP → ADP + H+ + 1,2-dihexadec-9-enoyl-sn-glycerol 3-phosphate | cytosol | - | NZ_CP072255_1_1756 | -
DASYN161: CDP-diacylglycerol synthetase (n-C16:1) | CTP + H+ + 1,2-dihexadec-9-enoyl-sn-glycerol 3-phosphate → CDP-1,2-dihexadec-9-enoylglycerol + Diphosphate | cytosol | 2.7.7.41 | NZ_CP072255_1_101 or NZ_CP072255_1_2792 | -
PGSA161: Phosphatidylglycerol synthase (n-C16:1) | CDP-1,2-dihexadec-9-enoylglycerol + Glycerol 3-phosphate → CMP + H+ + Phosphatidylglycerophosphate (dihexadec-9-enoyl, n-C16:1) | cytosol | 2.7.8.5 | - | -
PSSA161: Phosphatidylserine syntase (n-C16:1) | CDP-1,2-dihexadec-9-enoylglycerol + L-Serine → CMP + H+ + Phosphatidylserine (dihexadec-9-enoyl, n-C16:1) | cytosol | 2.7.8.8 | NZ_CP072255_1_50 | -
PSD161: Phosphatidylserine decarboxylase (n-C16:1) | H+ + Phosphatidylserine (dihexadec-9-enoyl, n-C16:1) → CO2 + Phosphatidylethanolamine (dihexadec-9enoyl, n-C16:1) | cytosol | 4.1.1.65 | NZ_CP072255_1_51 | -
DAGK180: Diacylglycerol kinase (n-C18:0) | 1,2-Diacyl-sn-glycerol (dioctadecanoyl, n-C18:0) + ATP → ADP + H+ + 1,2-dioctadecanoyl-sn-glycerol 3-phosphate | cytosol | - | NZ_CP072255_1_1756 | -
DAGK181: Diacylglycerol kinase (n-C18:1) | 1,2-Diacyl-sn-glycerol (dioctadec-11-enoyl, n-C18:1) + ATP → ADP + H+ + 1,2-dioctadec-11-enoyl-sn-glycerol 3-phosphate | cytosol | - | NZ_CP072255_1_1756 | -
DASYN181: CDP-diacylglycerol synthetase (n-C18:1) | CTP + H+ + 1,2-dioctadec-11-enoyl-sn-glycerol 3-phosphate → CDP-1,2-dioctadec-11-enoylglycerol + Diphosphate | cytosol | 2.7.7.41 | NZ_CP072255_1_101 or NZ_CP072255_1_2792 | -
PGSA181: Phosphatidylglycerol synthase (n-C18:1) | CDP-1,2-dioctadec-11-enoylglycerol + Glycerol 3-phosphate → CMP + H+ + Phosphatidylglycerophosphate (dioctadec-11-enoyl, n-C18:1) | cytosol | 2.7.8.5 | - | -
PSSA181: Phosphatidylserine syntase (n-C18:1) | CDP-1,2-dioctadec-11-enoylglycerol + L-Serine → CMP + H+ + Phosphatidylserine (dioctadec-11-enoyl, n-C18:1) | cytosol | 2.7.8.8 | NZ_CP072255_1_50 | -
PSD181: Phosphatidylserine decarboxylase (n-C18:1) | H+ + Phosphatidylserine (dioctadec-11-enoyl, n-C18:1) → CO2 + Phosphatidylethanolamine (dioctadec-11-enoyl, n-C18:1) | cytosol | 4.1.1.65 | NZ_CP072255_1_51 | -
LPLIPAL2E120: Lysophospholipase L2 (2-acylglycerophosphoethanolamine, n-C12:0) | 2-Acyl-sn-glycero-3-phosphoethanolamine (n-C12:0) + H2O → Dodecanoate (n-C12:0) + Sn-Glycero-3-phosphoethanolamine + H+ | cytosol | - | - | -
GPDDA2: Glycerophosphodiester phosphodiesterase (Glycerophosphoethanolamine) | Sn-Glycero-3-phosphoethanolamine + H2O → Ethanolamine + Glycerol 3-phosphate + H+ | cytosol | 3.1.4.46 | NZ_CP072255_1_1829 or NZ_CP072255_1_3385 | -
G3PAT120: Glycerol-3-phosphate acyltransferase (C12:0) | Dodecanoyl-ACP (n-C12:0ACP) + Glycerol 3-phosphate → 1-dodecanoyl-sn-glycerol 3-phosphate + Acyl carrier protein | cytosol | 2.3.1.15 | NZ_CP072255_1_3733 | -
AGPAT120: 1-tetradecanoyl-sn-glycerol 3-phosphate O-acyltransferase (n-C12:0) | 1-dodecanoyl-sn-glycerol 3-phosphate + Dodecanoyl-ACP (n-C12:0ACP) → Acyl carrier protein + 1,2-didodecanoyl-sn-glycerol 3-phosphate | cytosol | 2.3.1.51 | NZ_CP072255_1_685 | -
G3PAT140: Glycerol-3-phosphate acyltransferase (C14:0) | Glycerol 3-phosphate + Myristoyl-ACP (n-C14:0ACP) → 1-tetradecanoyl-sn-glycerol 3-phosphate + Acyl carrier protein | cytosol | 2.3.1.15 | NZ_CP072255_1_3733 | -
AGPAT140: 1-tetradecanoyl-sn-glycerol 3-phosphate O-acyltransferase (n-C14:0) | 1-tetradecanoyl-sn-glycerol 3-phosphate + Myristoyl-ACP (n-C14:0ACP) → Acyl carrier protein + 1,2-ditetradecanoyl-sn-glycerol 3-phosphate | cytosol | 2.3.1.51 | NZ_CP072255_1_685 | -
G3PAT141: Glycerol-3-phosphate acyltransferase (C14:1) | Glycerol 3-phosphate + Cis-tetradec-7-enoyl-[acyl-carrier protein] (n-C14:1) → 1-tetradec-7-enoyl-sn-glycerol 3-phosphate + Acyl carrier protein | cytosol | 2.3.1.15 | NZ_CP072255_1_3733 | -
G3PAT160: Glycerol-3-phosphate acyltransferase (C16:0) | Glycerol 3-phosphate + Palmitoyl-ACP (n-C16:0ACP) → 1-hexadecanoyl-sn-glycerol 3-phosphate + Acyl carrier protein | cytosol | 2.3.1.15 | NZ_CP072255_1_3733 | -
G3PAT161: Glycerol-3-phosphate acyltransferase (C16:1) | Glycerol 3-phosphate + Cis-hexadec-9-enoyl-[acyl-carrier protein] (n-C16:1) → 1-hexadec-9-enoyl-sn-glycerol 3-phosphate + Acyl carrier protein | cytosol | 2.3.1.15 | NZ_CP072255_1_3733 | -
AGPAT161: 1-hexadec-7-enoyl-sn-glycerol 3-phosphate O-acyltransferase (n-C16:1) | 1-hexadec-9-enoyl-sn-glycerol 3-phosphate + Cis-hexadec-9-enoyl-[acyl-carrier protein] (n-C16:1) → Acyl carrier protein + 1,2-dihexadec-9-enoyl-sn-glycerol 3-phosphate | cytosol | 2.3.1.51 | NZ_CP072255_1_685 | -
G3PAT180: Glycerol-3-phosphate acyltransferase (C18:0) | Glycerol 3-phosphate + Octadecanoyl-ACP (n-C18:0ACP) → 1-octadecanoyl-sn-glycerol 3-phosphate + Acyl carrier protein | cytosol | 2.3.1.15 | NZ_CP072255_1_3733 | -
G3PAT181: Glycerol-3-phosphate acyltransferase (C18:1) | Glycerol 3-phosphate + Cis-octadec-11-enoyl-[acyl-carrier protein] (n-C18:1) → 1-octadec-11-enoyl-sn-glycerol 3-phosphate + Acyl carrier protein | cytosol | 2.3.1.15 | NZ_CP072255_1_3733 | -
AGPAT181: 1-octadec-7-enoyl-sn-glycerol 3-phosphate O-acyltransferase (n-C18:1) | 1-octadec-11-enoyl-sn-glycerol 3-phosphate + Cis-octadec-11-enoyl-[acyl-carrier protein] (n-C18:1) → Acyl carrier protein + 1,2-dioctadec-11-enoyl-sn-glycerol 3-phosphate | cytosol | 2.3.1.51 | NZ_CP072255_1_685 | -
G3PD1: Glycerol-3-phosphate dehydrogenase (NAD) | Glycerol 3-phosphate + NAD+ ⇌ Dihydroxyacetone phosphate + H+ + NADH | cytosol | 1.1.1.94 | NZ_CP072255_1_2692 | -
LPLIPAL2E140: Lysophospholipase L2 (2-acylglycerophosphoethanolamine, n-C14:0) | 2-Acyl-sn-glycero-3-phosphoethanolamine (n-C14:0) + H2O → Sn-Glycero-3-phosphoethanolamine + H+ + Tetradecanoate (n-C14:0) | cytosol | - | - | -
LPLIPAL2E141: Lysophospholipase L2 (2-acylglycerophosphoethanolamine, n-C14:1) | 2-Acyl-sn-glycero-3-phosphoethanolamine (n-C14:1) + H2O → Sn-Glycero-3-phosphoethanolamine + H+ + Tetradecenoate (n-C14:1) | cytosol | - | - | -
2AGPEAT141: 2-acyl-glycerophospho-ethanolamine acyltransferase (n-C14:1) | 2-Acyl-sn-glycero-3-phosphoethanolamine (n-C14:1) + ATP + Tetradecenoate (n-C14:1) → AMP + Phosphatidylethanolamine (ditetradec-7-enoyl, n-C14:1) + Diphosphate | cytosol | - | NZ_CP072255_1_1772 | -
2AGPGAT141: 2-acyl-glycerophospho-glycerol acyltransferase (n-C14:1) | 2-Acyl-sn-glycero-3-phosphoglycerol (n-C14:1) + ATP + Tetradecenoate (n-C14:1) → AMP + Phosphatidylglycerol (ditetradec-7-enoyl, n-C14:1) + Diphosphate | cytosol | - | NZ_CP072255_1_1772 | -
LPLIPAL2G141: Lysophospholipase L2 (2-acylglycerophosphoglycerol, n-C14:1) | 2-Acyl-sn-glycero-3-phosphoglycerol (n-C14:1) + H2O → Glycerophosphoglycerol + H+ + Tetradecenoate (n-C14:1) | cytosol | - | - | -
GPDDA4: Glycerophosphodiester phosphodiesterase (Glycerophosphoglycerol) | Glycerophosphoglycerol + H2O → Glycerol + Glycerol 3-phosphate + H+ | cytosol | 3.1.4.46 | NZ_CP072255_1_1829 or NZ_CP072255_1_3385 | -
LPLIPAL2G160: Lysophospholipase L2 (2-acylglycerophosphoglycerol, n-C16:0) | 2-Acyl-sn-glycero-3-phosphoglycerol (n-C16:0) + H2O → Glycerophosphoglycerol + H+ + Hexadecanoate (n-C16:0) | cytosol | - | - | -
2AGPEAT160: 2-acyl-glycerophospho-ethanolamine acyltransferase (n-C16:0) | 2-Acyl-sn-glycero-3-phosphoethanolamine (n-C16:0) + ATP + Hexadecanoate (n-C16:0) → AMP + Phosphatidylethanolamine (dihexadecanoyl, n-C16:0) + Diphosphate | cytosol | 2.3.1.40 | NZ_CP072255_1_1772 | -
2AGPGAT160: 2-acyl-glycerophospho-glycerol acyltransferase (n-C16:0) | 2-Acyl-sn-glycero-3-phosphoglycerol (n-C16:0) + ATP + Hexadecanoate (n-C16:0) → AMP + Phosphatidylglycerol (dihexadecanoyl, n-C16:0) + Diphosphate | cytosol | - | NZ_CP072255_1_1772 | -
LPLIPAL2G161: Lysophospholipase L2 (2-acylglycerophosphoglycerol, n-C16:1) | 2-Acyl-sn-glycero-3-phosphoglycerol (n-C16:1) + H2O → Glycerophosphoglycerol + H+ + Hexadecenoate (n-C16:1) | cytosol | - | - | -
LPLIPAL2G180: Lysophospholipase L2 (2-acylglycerophosphoglycerol, n-C18:0) | 2-Acyl-sn-glycero-3-phosphoglycerol (n-C18:0) + H2O → Glycerophosphoglycerol + H+ + Octadecanoate (n-C18:0) | cytosol | - | - | -
2AGPEAT180: 2-acyl-glycerophospho-ethanolamine acyltransferase (n-C18:0) | 2-Acyl-sn-glycero-3-phosphoethanolamine (n-C18:0) + ATP + Octadecanoate (n-C18:0) → AMP + Phosphatidylethanolamine (dioctadecanoyl, n-C18:0) + Diphosphate | cytosol | 2.3.1.40 | NZ_CP072255_1_1772 | -
2AGPGAT180: 2-acyl-glycerophospho-glycerol acyltransferase (n-C18:0) | 2-Acyl-sn-glycero-3-phosphoglycerol (n-C18:0) + ATP + Octadecanoate (n-C18:0) → AMP + Phosphatidylglycerol (dioctadecanoyl, n-C18:0) + Diphosphate | cytosol | - | NZ_CP072255_1_1772 | -
LPLIPAL2G181: Lysophospholipase L2 (2-acylglycerophosphoglycerol, n-C18:1) | 2-Acyl-sn-glycero-3-phosphoglycerol (n-C18:1) + H2O → Glycerophosphoglycerol + H+ + Octadecenoate (n-C18:1) | cytosol | - | - | -
PAPA141pp: Phosphatidate phosphatase (periplasmic, n-C14:1) | H2O + 1,2-ditetradec-7-enoyl-sn-glycerol 3-phosphate → 1,2-Diacyl-sn-glycerol (ditetradec-7-enoyl, n-C14:1) + Phosphate | periplasm | - | - | -
PAPA160pp: Phosphatidate phosphatase (periplasmic, n-C16:0) | H2O + 1,2-dihexadecanoyl-sn-glycerol 3-phosphate → 1,2-Diacyl-sn-glycerol (dihexadecanoyl, n-C16:0) + Phosphate | periplasm | 3.1.3.4 | - | -
PAPA180pp: Phosphatidate phosphatase (periplasmic, n-C18:0) | H2O + 1,2-dioctadecanoyl-sn-glycerol 3-phosphate → 1,2-Diacyl-sn-glycerol (dioctadecanoyl, n-C18:0) + Phosphate | periplasm | - | - | -
PGPP120pp: Phosphatidylglycerol phosphate phosphatase (periplasm, n-C14:0) | H2O + Phosphatidylglycerophosphate (didodecanoyl, n-C12:0) → Phosphatidylglycerol (didodecanoyl, n-C12:0) + Phosphate | periplasm | 3.1.3.27 | NZ_CP072255_1_655 | -
CLPNS120pp: Cardiolipin synthase (periplasmic, n-C12:0) | 2 Phosphatidylglycerol (didodecanoyl, n-C12:0) ⇌ Cardiolipin (tetradodecanoyl, n-C12:0) + Glycerol | periplasm | - | - | -
CLPNH120pp: Cardiolipin hydrolase (periplasm, n-C12:0) | Cardiolipin (tetradodecanoyl, n-C12:0) + H2O → H+ + 1,2-didodecanoyl-sn-glycerol 3-phosphate + Phosphatidylglycerol (didodecanoyl, n-C12:0) | periplasm | - | - | -
PAPA120pp: Phosphatidate phosphatase (periplasmic, n-C12:0) | H2O + 1,2-didodecanoyl-sn-glycerol 3-phosphate → 1,2-Diacyl-sn-glycerol (didodecanoyl, n-C12:0) + Phosphate | periplasm | - | - | -
PLIPA1G120pp: Phospholipase A1 (phosphatidylglycerol, n-C12:0) (periplasm) | H2O + Phosphatidylglycerol (didodecanoyl, n-C12:0) → 2-Acyl-sn-glycero-3-phosphoglycerol (n-C12:0) + Dodecanoate (n-C12:0) + H+ | periplasm | - | - | -
CLPNS140pp: Cardiolipin synthase (periplasmic, n-C14:0) | 2 Phosphatidylglycerol (ditetradecanoyl, n-C14:0) ⇌ Cardiolipin (tetratetradecanoyl, n-C14:0) + Glycerol | periplasm | - | - | -
CLPNH140pp: Cardiolipin hydrolase (periplasm, n-C14:0) | Cardiolipin (tetratetradecanoyl, n-C14:0) + H2O → H+ + 1,2-ditetradecanoyl-sn-glycerol 3-phosphate + Phosphatidylglycerol (ditetradecanoyl, n-C14:0) | periplasm | - | - | -
PAPA140pp: Phosphatidate phosphatase (periplasmic, n-C14:0) | H2O + 1,2-ditetradecanoyl-sn-glycerol 3-phosphate → 1,2-Diacyl-sn-glycerol (ditetradecanoyl, n-C14:0) + Phosphate | periplasm | - | - | -
PLIPA1G140pp: Phospholipase A1 (phosphatidylglycerol, n-C14:0) (periplasm) | H2O + Phosphatidylglycerol (ditetradecanoyl, n-C14:0) → 2-Acyl-sn-glycero-3-phosphoglycerol (n-C14:0) + H+ + Tetradecanoate (n-C14:0) | periplasm | - | - | -
CLPNS161pp: Cardiolipin synthase (periplasmic, n-C16:1) | 2 Phosphatidylglycerol (dihexadec-9-enoyl, n-C16:1) ⇌ Cardiolipin (tetrahexadec-9-enoyl, n-C16:1) + Glycerol | periplasm | - | - | -
CLPNH161pp: Cardiolipin hydrolase (periplasm, n-C16:1) | Cardiolipin (tetrahexadec-9-enoyl, n-C16:1) + H2O → H+ + 1,2-dihexadec-9-enoyl-sn-glycerol 3-phosphate + Phosphatidylglycerol (dihexadec-9-enoyl, n-C16:1) | periplasm | - | - | -
PAPA161pp: Phosphatidate phosphatase (periplasmic, n-C16:1) | H2O + 1,2-dihexadec-9-enoyl-sn-glycerol 3-phosphate → 1,2-Diacyl-sn-glycerol (dihexadec-9-enoyl, n-C16:1) + Phosphate | periplasm | - | - | -
PLIPA1G161pp: Phospholipase A1 (phosphatidylglycerol, n-C16:1) (periplasm) | H2O + Phosphatidylglycerol (dihexadec-9-enoyl, n-C16:1) → 2-Acyl-sn-glycero-3-phosphoglycerol (n-C16:1) + H+ + Hexadecenoate (n-C16:1) | periplasm | - | - | -
CLPNS181pp: Cardiolipin synthase (periplasmic, n-C18:1) | 2 Phosphatidylglycerol (dioctadec-11-enoyl, n-C18:1) ⇌ Cardiolipin (tetraoctadec-11-enoyl, n-C18:1) + Glycerol | periplasm | - | - | -
CLPNH181pp: Cardiolipin hydrolase (periplasm, n-C18:1) | Cardiolipin (tetraoctadec-11-enoyl, n-C18:1) + H2O → H+ + 1,2-dioctadec-11-enoyl-sn-glycerol 3-phosphate + Phosphatidylglycerol (dioctadec-11-enoyl, n-C18:1) | periplasm | - | - | -
PAPA181pp: Phosphatidate phosphatase (periplasmic, n-C18:1) | H2O + 1,2-dioctadec-11-enoyl-sn-glycerol 3-phosphate → 1,2-Diacyl-sn-glycerol (dioctadec-11-enoyl, n-C18:1) + Phosphate | periplasm | - | - | -
PLIPA1G181pp: Phospholipase A1 (phosphatidylglycerol, n-C18:1) (periplasm) | H2O + Phosphatidylglycerol (dioctadec-11-enoyl, n-C18:1) → 2-Acyl-sn-glycero-3-phosphoglycerol (n-C18:1) + H+ + Octadecenoate (n-C18:1) | periplasm | - | - | -
PGPP140pp: Phosphatidylglycerol phosphate phosphatase (periplasm, n-C14:0) | H2O + Phosphatidylglycerophosphate (ditetradecanoyl, n-C14:0) → Phosphatidylglycerol (ditetradecanoyl, n-C14:0) + Phosphate | periplasm | - | NZ_CP072255_1_655 | -
PGPP141pp: Phosphatidylglycerol phosphate phosphatase (periplasm, n-C14:1) | H2O + Phosphatidylglycerophosphate (ditetradec-7-enoyl, n-C14:1) → Phosphatidylglycerol (ditetradec-7-enoyl, n-C14:1) + Phosphate | periplasm | - | NZ_CP072255_1_655 | -
PLIPA1G141pp: Phospholipase A1 (phosphatidylglycerol, n-C14:1) (periplasm) | H2O + Phosphatidylglycerol (ditetradec-7-enoyl, n-C14:1) → 2-Acyl-sn-glycero-3-phosphoglycerol (n-C14:1) + H+ + Tetradecenoate (n-C14:1) | periplasm | - | - | -
PGPP160pp: Phosphatidylglycerol phosphate phosphatase (periplasm, n-C16:0) | H2O + Phosphatidylglycerophosphate (dihexadecanoyl, n-C16:0) → Phosphatidylglycerol (dihexadecanoyl, n-C16:0) + Phosphate | periplasm | 3.1.3.27 | NZ_CP072255_1_655 | -
PLIPA1G160pp: Phospholipase A1 (phosphatidylglycerol, n-C16:0) (periplasm) | H2O + Phosphatidylglycerol (dihexadecanoyl, n-C16:0) → 2-Acyl-sn-glycero-3-phosphoglycerol (n-C16:0) + H+ + Hexadecanoate (n-C16:0) | periplasm | - | - | -
PGPP161pp: Phosphatidylglycerol phosphate phosphatase (periplasm, n-C16:1) | H2O + Phosphatidylglycerophosphate (dihexadec-9-enoyl, n-C16:1) → Phosphatidylglycerol (dihexadec-9-enoyl, n-C16:1) + Phosphate | periplasm | 3.1.3.27 | NZ_CP072255_1_655 | -
PGPP180pp: Phosphatidylglycerol phosphate phosphatase (periplasm, n-C18:0) | H2O + Phosphatidylglycerophosphate (dioctadecanoyl, n-C18:0) → Phosphatidylglycerol (dioctadecanoyl, n-C18:0) + Phosphate | periplasm | 3.1.3.27 | NZ_CP072255_1_655 | -
PLIPA1G180pp: Phospholipase A1 (phosphatidylglycerol, n-C18:0) (periplasm) | H2O + Phosphatidylglycerol (dioctadecanoyl, n-C18:0) → 2-Acyl-sn-glycero-3-phosphoglycerol (n-C18:0) + H+ + Octadecanoate (n-C18:0) | periplasm | - | - | -
PGPP181pp: Phosphatidylglycerol phosphate phosphatase (periplasm, n-C18:1) | H2O + Phosphatidylglycerophosphate (dioctadec-11-enoyl, n-C18:1) → Phosphatidylglycerol (dioctadec-11-enoyl, n-C18:1) + Phosphate | periplasm | 3.1.3.27 | NZ_CP072255_1_655 | -
PLIPA1E120pp: Phospholipase A1 (phosphatidylethanolamine, n-C12:0) (periplasm) | H2O + Phosphatidylethanolamine (didodecanoyl, n-C12:0) → 2-Acyl-sn-glycero-3-phosphoethanolamine (n-C12:0) + Dodecanoate (n-C12:0) + H+ | periplasm | - | - | -
PLIPA1E140pp: Phospholipase A1 (phosphatidylethanolamine, n-C14:0) (periplasm) | H2O + Phosphatidylethanolamine (ditetradecanoyl, n-C14:0) → 2-Acyl-sn-glycero-3-phosphoethanolamine (n-C14:0) + H+ + Tetradecanoate (n-C14:0) | periplasm | - | - | -
PLIPA1E141pp: Phospholipase A1 (phosphatidylethanolamine, n-C14:1) (periplasm) | H2O + Phosphatidylethanolamine (ditetradec-7-enoyl, n-C14:1) → 2-Acyl-sn-glycero-3-phosphoethanolamine (n-C14:1) + H+ + Tetradecenoate (n-C14:1) | periplasm | - | - | -
PLIPA2A180pp: Phospholipase A2 (phosphatidate, n-C18:0) (periplasm) | H2O + 1,2-dioctadecanoyl-sn-glycerol 3-phosphate → 1-octadecanoyl-sn-glycerol 3-phosphate + H+ + Octadecanoate (n-C18:0) | periplasm | 3.1.1.4 | - | -
LPLIPAL1A180pp: Lysophospholipase L1 (2-acylglycerophosphotidate, n-C18:0) (periplasm) | 1-octadecanoyl-sn-glycerol 3-phosphate + H2O → Glycerol 3-phosphate + H+ + Octadecanoate (n-C18:0) | periplasm | 3.1.1.5 | - | -
PLIPA2E160pp: Phospholipase A2 (phosphatidylethanolamine, n-C16:0) (periplasm) | H2O + Phosphatidylethanolamine (dihexadecanoyl, n-C16:0) → 1-Acyl-sn-glycero-3-phosphoethanolamine (n-C16:0) + H+ + Hexadecanoate (n-C16:0) | periplasm | - | - | -
LPLIPAL1E160pp: Lysophospholipase L1 (2-acylglycerophosphoethanolamine, n-C16:0) (periplasm) | 1-Acyl-sn-glycero-3-phosphoethanolamine (n-C16:0) + H2O → Sn-Glycero-3-phosphoethanolamine + H+ + Hexadecanoate (n-C16:0) | periplasm | - | - | -
PLIPA2E180pp: Phospholipase A2 (phosphatidylethanolamine, n-C18:0) (periplasm) | H2O + Phosphatidylethanolamine (dioctadecanoyl, n-C18:0) → 1-Acyl-sn-glycero-3-phosphoethanolamine (n-C18:0) + H+ + Octadecanoate (n-C18:0) | periplasm | - | - | -
LPLIPAL1E180pp: Lysophospholipase L1 (2-acylglycerophosphoethanolamine, n-C18:0) (periplasm) | 1-Acyl-sn-glycero-3-phosphoethanolamine (n-C18:0) + H2O → Sn-Glycero-3-phosphoethanolamine + H+ + Octadecanoate (n-C18:0) | periplasm | - | - | -

Genes: NZ_CP072255_1_1772, NZ_CP072255_1_3733, NZ_CP072255_1_685, NZ_CP072255_1_1756, NZ_CP072255_1_101, NZ_CP072255_1_2792, NZ_CP072255_1_2692, NZ_CP072255_1_1829, NZ_CP072255_1_3385, NZ_CP072255_1_655, NZ_CP072255_1_51, NZ_CP072255_1_50